# Tyrosine metabolism - Streptococcus pyogenes Manfredo (serotype M5)
KEGG pathway spf00350
Organism: Streptococcus pyogenes Manfredo (serotype M5) (Prokaryotes > Bacteria > Bacilli > Streptococcus)
Genes are placed on KEGG's reference pathway by orthology. The organism may not use every step.
Class: Metabolism > Amino acid metabolism

## Reactions
  Succinate semialdehyde => Succinate. Succinate semialdehyde + NAD+ + H2O <=> Succinate + NADH + H+ (R00713, EC 1.2.1.16). Catalysed by succinate-semialdehyde dehydrogenase / glutarate-semialdehyde dehydrogenase: SpyM50979.
  Succinate semialdehyde => Succinate. Succinate semialdehyde + NADP+ + H2O <=> Succinate + NADPH + H+ (R00714, EC 1.2.1.16, 1.2.1.79). Catalysed by succinate-semialdehyde dehydrogenase / glutarate-semialdehyde dehydrogenase: SpyM50979.
  3,4-Dihydroxyphenylethyleneglycol <=> 3,4-Dihydroxymandelaldehyde. 3,4-Dihydroxyphenylethyleneglycol + NAD+ <=> 3,4-Dihydroxymandelaldehyde + NADH + H+ (R04880, EC 1.1.1.1). Catalysed by acetaldehyde dehydrogenase / alcohol dehydrogenase: adhE (SpyM50039); alcohol dehydrogenase, propanol-preferring: adhP (SpyM50040).
